Lysine biosynthesis in an organism or community that the file does not name
Subsystem of gapfilled_cpd15352_c0 (C-CoMP-STC/GEM-mit1002), a genome-scale metabolic model of an organism or community that the file does not name. It holds 12 reactions and 10 genes.
The model file names no subsystems; reactions are grouped by the subsystem or pathway that their identifiers have in BiGG, VMH, KEGG or MetaCyc, so a group may be only a fragment of its pathway.

- H2O + N-Succinyl-L-2,6-diaminopimelate <-> Succinate + LL-2,6-Diaminopimelate in the cytosol. N-Succinyl-LL-2,6-diaminoheptanedioate amidohydrolase (EC 3.5.1.18), encoded by 1482 or 2663.
- LL-2,6-Diaminopimelate <-> meso-2,6-Diaminopimelate in the cytosol. LL-2,6-Diaminoheptanedioate 2-epimerase (EC 5.1.1.7), encoded by 153.
- ATP + meso-2,6-Diaminopimelate + UDP-N-acetylmuramoyl-L-alanyl-D-glutamate -> ADP + Phosphate + H+ + UDP-N-acetylmuramoyl-L-alanyl-D-gamma-glutamyl-meso-2-6-diaminopimelate in the cytosol. UDP-N-acetylmuramoyl-L-alanyl-D-glutamate:(L)-meso-2,6-diaminoheptanedioate gamma-ligase (ADP-forming) (EC 6.3.2.13), encoded by 2927.
- ATP + Ala-Ala + UDP-N-acetylmuramoyl-L-alanyl-D-gamma-glutamyl-meso-2-6-diaminopimelate -> ADP + Phosphate + H+ + UDP-N-acetylmuramoyl-L-alanyl-D-glutamyl-6-carboxy-L-lysyl-D-alanyl- D-alanine in the cytosol. UDP-N-acetylmuramoyl-L-alanyl-D-glutamyl-meso-2,6-diaminoheptanedioate:D-alanyl-D-alanine ligase(ADP-forming) (EC 6.3.2.10, 6.3.2.15), encoded by 2926.
- H+ + meso-2,6-Diaminopimelate -> CO2 + L-Lysine in the cytosol. meso-2,6-diaminoheptanedioate carboxy-lyase (L-lysine-forming) (EC 4.1.1.20), encoded by 154.
- Pyruvate + L-Aspartate4-semialdehyde <-> H2O + H+ + (2S,4S)-4-Hydroxy-2,3,4,5-tetrahydrodipicolinate in the cytosol. L-aspartate-4-semialdehyde hydro-lyase [adding pyruvate and cyclizing; (2S,4S)-4-hydroxy-2,3,4,5-tetrahydrodipicolinate-forming] (EC 4.3.3.7), encoded by 165 or 2122.
- H2O + NADP + tetrahydrodipicolinate <-> NADPH + H+ + (2S,4S)-4-Hydroxy-2,3,4,5-tetrahydrodipicolinate in the cytosol. 2,3,4,5-tetrahydrodipicolinate:NADP+ 4-oxidoreductase, encoded by 1412.
- H2O + NAD + tetrahydrodipicolinate <-> NADH + H+ + (2S,4S)-4-Hydroxy-2,3,4,5-tetrahydrodipicolinate in the cytosol. 2,3,4,5-tetrahydrodipicolinate:NAD+ 4-oxidoreductase (EC 1.17.1.8), encoded by 1412.
- L-2-Amino-6-oxopimelate -> H2O + H+ + tetrahydrodipicolinate in the cytosol. rxn03012 (EC 3.5.99.-), no gene assigned.
- H2O + Succinyl-CoA + tetrahydrodipicolinate -> CoA + N-Succinyl-L-2-amino-6-oxopimelate in the cytosol. Succinyl-CoA:2,3,4,5-tetrahydropyridine-2,6-dicarboxylate N-succinyltransferase (EC 2.3.1.117), encoded by 975.
- NADP + tetrahydrodipicolinate <-> NADPH + H+ + Dihydrodipicolinate in the cytosol. 2,3,4,5-Tetrahydrodipicolinate:NADP+ oxidoreductase (EC 1.3.1.26), encoded by 1412.
- 2-Oxoglutarate + L-2-Aminoadipate <-> L-Glutamate + 2-Oxoadipate in the cytosol. L-2-Aminoadipate:2-oxoglutarate aminotransferase (EC 2.6.1.39), no gene assigned.